Glycerolipid metabolism in Lactiplantibacillus plantarum 16
Subsystem of Lactobacillus plantarum 16 (Tjmoutinho/Lactobacillus), a genome-scale metabolic model of Lactiplantibacillus plantarum 16. It holds 4 reactions and 10 genes.
The model file names no subsystems; reactions are grouped by the subsystem or pathway that their identifiers have in BiGG, VMH, KEGG or MetaCyc, so a group may be only a fragment of its pathway.

reaction | equation | compartment | EC | gene rule | PMID
ATP:glycerol 3-phosphotransferase | ATP + Glycerol <-> ADP + H+ + Glycerol-3-phosphate | cytosol | 2.7.1.30 | 1327988_._3_._peg_._333 or 1327988_._3_._peg_._681 | -
Glycerol:NAD+ oxidoreductase | NAD + Glycerol <-> NADH + H+ + D-Glyceraldehyde | cytosol | 1.1.1.-, 1.1.1.1, 1.1.1.21 | 1327988_._3_._peg_._1320 or 1327988_._3_._peg_._2337 or 1327988_._3_._peg_._2470 or 1327988_._3_._peg_._2892 or 1327988_._3_._peg_._294 or 1327988_._3_._peg_._3080 | -
D-Glyceraldehyde:NAD+ oxidoreductase | H2O + NAD + D-Glyceraldehyde -> NADH + 2 H+ + Glycerate | cytosol | 1.2.1.3 | 1327988_._3_._peg_._47 | -
propane-1,3-diol:NAD+ 1-oxidoreductase | NAD + 1,3-Propanediol <-> NADH + H+ + 3-Hydroxypropanal | cytosol | 1.1.1.202 | 1327988_._3_._peg_._2469 or 1327988_._3_._peg_._2469 | -

Genes: 1327988_._3_._peg_._333, 1327988_._3_._peg_._681, 1327988_._3_._peg_._1320, 1327988_._3_._peg_._2337, 1327988_._3_._peg_._2470, 1327988_._3_._peg_._2892, 1327988_._3_._peg_._294, 1327988_._3_._peg_._3080, 1327988_._3_._peg_._2469, 1327988_._3_._peg_._47